A KEGG organism pathway
Organism: Staphylococcus aureus subsp. aureus 11819-97 (CA-MRSA) (Prokaryotes > Bacteria > Bacilli > Staphylococcus)
Projected from a reference pathway through KEGG orthologs, so not all of it need apply to this organism.

Interactions and regulation (reference wiring, genes placed by orthology)
  Key: -> activation, -| inhibition, => induced expression, =| repressed expression, --- binding, -+- dissociation, ..> indirect effect, -/- lost interaction, ... state change.
  moaD --- MS7_2295 [moeB]
  moaD -> moaE
  MS7_1638 [iscS]/MS7_1722 [iscS] -> MS7_2295 [moeB]

Genes
  MS7_1638: aminotransferase class-V family protein [K04487; EC 2.8.1.7]
  MS7_1722: aminotransferase class-V family protein [K04487; EC 2.8.1.7]
  trmU (MS7_1637): tRNA (5-methylaminomethyl-2-thiouridylate)-methyltransferase [K00566; EC 2.8.1.13]
  moaE (MS7_2290): molybdopterin synthase catalytic subunit [K03635; EC 2.8.1.12]
  moaA (MS7_2287): molybdenum cofactor biosynthesis protein [K03639; EC 4.1.99.22]
  moaD (MS7_2289): molybdopterin converting factor, subunit 1 [K03636]
  MS7_2295: moeZ/MoeB domain protein [K21029; EC 2.7.7.80]
  moaC (MS7_2293): molybdenum cofactor biosynthesis protein [K03637; EC 4.6.1.17]

The pathway described above: Sulfur relay system - Staphylococcus aureus subsp. aureus 11819-97 (CA-MRSA)
KEGG pathway suz04122
Class: Genetic Information Processing > Folding, sorting and degradation
